2702.479 (emmamglass/bacterialvaginosis_interactions): Pentose and glucuronate interconversions
Organism: Gardnerella vaginalis
8 reactions and 8 genes.
The model file names no subsystems; reactions are grouped by the subsystem or pathway that their identifiers have in BiGG, VMH, KEGG or MetaCyc, so a group may be only a fragment of its pathway.
Identifiers like gvh:HMPREF9231_0746 are KEGG genes, often of other species, which seem to stand in for this genome's matching genes.

1. GALU (rxn38117_c), EC 2.7.7.9
   UTP + Glucose-1-phosphate <=> UDP-glucose + PPi  (cytosol)
   Genes: gvh:HMPREF9231_0746

2. L-Arabinose aldose-ketose-isomerase (rxn15245_c), EC 5.3.1.4
   alpha-L-Arabinose <=> L-Ribulose  (cytosol)
   Genes: gvh:HMPREF9231_1181

3. ATP:L-ribulose 5-phosphotransferase (rxn01763_c), EC 2.7.1.16
   ATP + L-Ribulose <=> L-ribulose-5-phosphate + ADP + H+  (cytosol)
   Genes: lpl:lp_3556

4. L-ribulose-5-phosphate 4-epimerase (rxn04082_c), EC 5.1.3.4
   L-ribulose-5-phosphate <=> D-Xylulose5-phosphate  (cytosol)
   Genes: gvh:HMPREF9231_1182

5. Xylulokinase (rxn32122_c), EC 2.7.1.17
   D-Lyxulose + ATP <=> ADP + H+ + D-Xylulose5-phosphate  (cytosol)
   Genes: bgx:ESN35_08215

6. 2-Dehydro-3-Deoxy-D-Pentonate Glycolaldehyde-Lyase (Pyruvate-Forming) (rxn01306_c), EC 4.1.2.28
   2-Dehydro-3-deoxy-D-xylonate <=> Pyruvate + Glycolaldehyde  (cytosol)
   Genes: est:DN752_12410 or gvg:HMPREF0421_20691

7. D-xylose aldose-ketose-isomerase (rxn38835_c), EC 5.3.1.5
   alpha-D-Xylose <=> D-Lyxulose  (cytosol)
   Genes: bad:BAD_0422

8. ATP:D-ribulose 5-phosphotransferase (rxn15219_c), EC 2.7.1.16
   alpha-D-Ribulose + ATP <=> ADP + H+ + D-Ribulose5-phosphate  (cytosol)
   Genes: lpl:lp_3556